2702.328 (emmamglass/bacterialvaginosis_interactions): Pentose phosphate pathway
Organism: Gardnerella vaginalis
16 reactions and 23 genes.
The model file names no subsystems; reactions are grouped by the subsystem or pathway that their identifiers have in BiGG, VMH, KEGG or MetaCyc, so a group may be only a fragment of its pathway.
Identifiers like stur:STURON_00823 are KEGG genes, often of other species, which seem to stand in for this genome's matching genes.

- Ribose 1-phosphate ⇌ alpha-D-Ribose 5-phosphate in the cytosol. Phosphoglucomutase (EC 5.4.2.2, 5.4.2.7), encoded by stur:STURON_00823 or gvh:HMPREF9231_1168 or jaz:YQ44_22100.
- D-Xylulose5-phosphate + alpha-D-Ribose 5-phosphate ⇌ Glyceraldehyde3-phosphate + Sedoheptulose7-phosphate in the cytosol. Transketolase (EC 2.2.1.1), encoded by gvh:HMPREF9231_0780 or apv:Apar_0129.
- D-Xylulose5-phosphate + D-Erythrose4-phosphate ⇌ Glyceraldehyde3-phosphate + 6-O-phosphonato-beta-D-fructofuranose in the cytosol. D-Fructose 6-phosphate:D-glyceraldehyde-3-phosphate glycolaldehyde transferase (EC 2.2.1.1), encoded by gvh:HMPREF9231_0780 or apv:Apar_0129.
- Glyceraldehyde3-phosphate + Sedoheptulose7-phosphate ⇌ D-fructose-6-phosphate + D-Erythrose4-phosphate in the cytosol. Transaldolase (EC 2.2.1.2), encoded by gvg:HMPREF0421_20790.
- deoxyribose-5-phosphate ⇌ Acetaldehyde + Glyceraldehyde3-phosphate in the cytosol. 2-Deoxy-D-Ribose-5-Phosphate Acetaldehyde-Lyase (D-Glyceraldehyde-3-Phosphate-Forming) (EC 4.1.2.4), encoded by gvh:HMPREF9231_0152.
- NADP + beta-D-Glucose 6-phosphate ⇌ NADPH + H+ + 6-phospho-D-glucono-1-5-lactone in the cytosol. 6-phosphoglucose dehydrogenase (EC 1.1.1.49), encoded by gvg:HMPREF0421_21326.
- 6-phospho-D-glucono-1-5-lactone + H2O ⇌ 6-Phospho-D-gluconate + H+ in the cytosol. 6-Phosphogluconolactonase (EC 3.1.1.31), encoded by gvh:HMPREF9231_0193.
- NADP + 6-Phospho-D-gluconate ⇌ NADPH + CO2 + D-Ribulose5-phosphate in the cytosol. Phosphogluconate Dehydrogenase (Decarboxylating) (EC 1.1.1.351, 1.1.1.44), encoded by gvh:HMPREF9231_0192 or snu:SPNA45_01674 or gvg:HMPREF0421_20299.
- D-Ribulose5-phosphate ⇌ D-Xylulose5-phosphate in the cytosol. Erythrose-4-Phosphate Epimerase (EC 5.1.3.1), encoded by gvh:HMPREF9231_0758.
- Phosphate + D-Xylulose5-phosphate → H2O + Glyceraldehyde3-phosphate + Acetylphosphate in the cytosol. D-Xylulose 5-Phosphate D-Glyceraldehyde-3-Phosphate-Lyase (Adding Phosphate; Acetyl-Phosphate-Forming) (EC 4.1.2.22, 4.1.2.9), encoded by gvg:HMPREF0421_20576.
- ribose-5-phosphate ⇌ D-Ribulose5-phosphate in the cytosol. 5-phosphoribose isomerase (EC 5.3.1.6), encoded by gvh:HMPREF9231_1170.
- GLCN + ATP ⇌ ADP + H+ + 6-Phospho-D-gluconate in the cytosol. Gluconokinase (EC 2.7.1.12), encoded by gvg:HMPREF0421_20297.
- ATP + D-Ribose ⇌ ADP + H+ + ribose-5-phosphate in the cytosol. Ribokinase (EC 2.7.1.15), encoded by gvh:HMPREF9231_0149 or phau:PH4a_17015 or mbj:KQ51_01759 or gvg:HMPREF0421_20202 or gvg:HMPREF0421_21161.
- ATP + ribose-5-phosphate ⇌ AMP + H+ + PRPP in the cytosol. 5-phosphoribose pyrophosphorylase (EC 2.7.6.1), encoded by gvh:HMPREF9231_0708 or gvg:HMPREF0421_21160.
- deoxyribose-1-phosphate ⇌ deoxyribose-5-phosphate in the cytosol. 2-Deoxy-D-ribose 1-phosphate 1,5-phosphomutase (EC 5.4.2.7), encoded by jaz:YQ44_22100.
- deoxyribose-5-phosphate + ADP + H+ ⇌ Thyminose + ATP in the cytosol. Deoxyribokinase (EC 2.7.1.15), encoded by gvh:HMPREF9231_0149 or phau:PH4a_17015 or mbj:KQ51_01759 or gvg:HMPREF0421_20202 or gvg:HMPREF0421_21161.

Genes: stur:STURON_00823, gvh:HMPREF9231_1168, jaz:YQ44_22100, gvh:HMPREF9231_0193, gvh:HMPREF9231_0758, gvg:HMPREF0421_21326, gvh:HMPREF9231_0780, apv:Apar_0129, gvh:HMPREF9231_0192, snu:SPNA45_01674, gvg:HMPREF0421_20299, gvh:HMPREF9231_0149, phau:PH4a_17015, mbj:KQ51_01759, gvg:HMPREF0421_20202, gvg:HMPREF0421_21161, gvh:HMPREF9231_1170, gvh:HMPREF9231_0708, gvg:HMPREF0421_21160, gvg:HMPREF0421_20790, gvh:HMPREF9231_0152, gvg:HMPREF0421_20297, gvg:HMPREF0421_20576